Cardiolipin Biosynthesis CL(i-13:0/i-15:0/i-14:0/i-18:0) (SMP0058019, PW058944)

Organism: Homo sapiens
Category: Disease

Summary:
Cardiolipin (CL) is an important component of the inner mitochondrial membrane where it constitutes about 20% of the total lipid composition. It is essential for the optimal function of numerous enzymes that are involved in mitochondrial energy metabolism. (Wikipedia) Cardiolipin biosynthesis occurs mainly in the mitochondria, but there also exists an alternative synthesis route for CDP-diacylglycerol that takes place in the endoplasmic reticulum. This second route may supplement this pathway. All membrane-localized enzymes are coloured dark green in the image. First, dihydroxyacetone phosphate (or glycerone phosphate) from glycolysis is used by the cytosolic enzyme glycerol-3-phosphate dehydrogenase [NAD(+)] to synthesize sn-glycerol 3-phosphate. Second, the mitochondrial outer membrane enzyme glycerol-3-phosphate acyltransferase esterifies an acyl-group to the sn-1 position of sn-glycerol 3-phosphate to form 1-acyl-sn-glycerol 3-phosphate (lysophosphatidic acid or LPA). Third, the enzyme 1-acyl-sn-glycerol-3-phosphate acyltransferase converts LPA into phosphatidic acid (PA or 1,2-diacyl-sn-glycerol 3-phosphate) by esterifying an acyl-group to the sn-2 position of the glycerol backbone. PA is then transferred to the inner mitochondrial membrane to continue cardiolipin synthesis. Fourth, magnesium-dependent phosphatidate cytidylyltransferase catalyzes the conversion of PA into CDP-diacylglycerol. Fifth, CDP-diacylglycerol--glycerol-3-phosphate 3-phosphatidyltransferase synthesizes phosphatidylglycerophosphate (PGP). Sixth, phosphatidylglycerophosphatase and protein-tyrosine phosphatase dephosphorylates PGP to form phosphatidylglycerol (PG). Last, cardiolipin synthase catalyzes the synthesis of cardiolipin by transferring a phosphatidyl group from a second CDP-diacylglycerol to PG. It requires a divalent metal cation cofactor. Newly synthesized cardiolipins undergo remodeling, a process carried out by the enzyme tafazzin. A mutated tafazzin gene disrupts this post-synthetic remodeling and causes Barth syndrome (BTHS), an X-linked human disease (PMID: 16973164). BTHS patients seem to lack acyl specificity and consequently, many potential cardiolipin species can exist (PMID: 16226238).

Proteins:
Phosphatidate cytidylyltransferase 2 (CDS2, O95674); Cardiolipin synthase (CRLS1, Q9UJA2); CDP-diacylglycerol--glycerol-3-phosphate 3-phosphatidyltransferase, mitochondrial (PGS1, Q32NB8); Glycerol-3-phosphate acyltransferase 1, mitochondrial (GPAM, Q9HCL2); Glycerol-3-phosphate dehydrogenase [NAD(+)], cytoplasmic (GPD1, P21695); Phosphatidylglycerophosphatase and protein-tyrosine phosphatase 1 (PTPMT1, Q8WUK0); 1-acyl-sn-glycerol-3-phosphate acyltransferase epsilon (AGPAT5, Q9NUQ2)

Metabolites:
CDP-DG(i-13:0/i-15:0); CDP-DG(i-14:0/i-18:0); CL(i-13:0/i-15:0/i-14:0/i-18:0); Coenzyme A; Cytidine monophosphate; Cytidine triphosphate; Dihydroxyacetone phosphate; Glycerol 3-phosphate; Hydrogen Ion; Isopentadecanoyl-CoA; Isotridecanoyl-CoA; LPA(i-13:0/0:0); NAD; NADH; PA(i-13:0/i-15:0); PG(i-13:0/i-15:0); PGP(i-13:0/i-15:0); Phosphate; Pyrophosphate; Water

Steps:
1. NADH + Dihydroxyacetone phosphate + Hydrogen Ion => NAD + Glycerol 3-phosphate; enzyme: Glycerol-3-phosphate dehydrogenase [NAD(+)], cytoplasmic (GPD1)
2. Isotridecanoyl-CoA + Glycerol 3-phosphate => Coenzyme A + LPA(i-13:0/0:0); enzyme: Glycerol-3-phosphate acyltransferase 1, mitochondrial (GPAM)
3. LPA(i-13:0/0:0) + Isopentadecanoyl-CoA => Coenzyme A + PA(i-13:0/i-15:0); enzyme: 1-acyl-sn-glycerol-3-phosphate acyltransferase epsilon (AGPAT5)
4. PA(i-13:0/i-15:0) + Cytidine triphosphate => CDP-DG(i-13:0/i-15:0) + Pyrophosphate; enzyme: Phosphatidate cytidylyltransferase 2 (CDS2); EC 2.7.7.41
5. CDP-DG(i-13:0/i-15:0) + Glycerol 3-phosphate => Cytidine monophosphate + PGP(i-13:0/i-15:0); enzyme: CDP-diacylglycerol--glycerol-3-phosphate 3-phosphatidyltransferase, mitochondrial (PGS1); EC 2.7.8.5
6. Water + PGP(i-13:0/i-15:0) => PG(i-13:0/i-15:0) + Phosphate; enzyme: Phosphatidylglycerophosphatase and protein-tyrosine phosphatase 1 (PTPMT1)
7. PG(i-13:0/i-15:0) + CDP-DG(i-14:0/i-18:0) => Cytidine monophosphate + CL(i-13:0/i-15:0/i-14:0/i-18:0); enzyme: Cardiolipin synthase (CRLS1)

Linked pathways:
Glycolysis via Dihydroxyacetone phosphate

References:
PMID 16678169, PMID 21173190, PMID 22409430, PMID 18238778, PMID 16460752, PMID 24549054, PMID 7772607, PMID 14702039, PMID 17974005